AGORA2 Acinetobacter baumannii AB0057: Urea cycle
Organism: Acinetobacter baumannii AB0057
7 reactions and 10 genes.

1. N-acetylglutamate synthase, EC 2.3.1.1
   Acetyl-CoA + L-glutamate => N-acetyl-L-glutamate(2-) + CoA + H+  (cytosol)
   Genes: 480119.5.1606_1.peg or 480119.5.743_19_1.peg or 480119.5.743_19_1.peg or 480119.5.77_1.peg

2. Acetylornithine deacetylase, reversible, EC 3.5.1.14, 3.5.1.16
   N(2)-acetyl-L-ornithine + H2O <=> Acetate + Ornithine  (cytosol)
   Genes: 480119.5.1148_10.peg or 480119.5.2197_8.peg or 480119.5.3448_10.peg or 480119.5.3584_14.peg

3. ornithine carbamoyltransferase, EC 2.1.3.3
   Carbamoyl phosphate + Ornithine <=> L-citrulline + H+ + phosphate  (cytosol)
   Genes: 480119.5.2248_21.peg

4. Ornithine Decarboxylase, EC 4.1.1.17
   H+ + Ornithine => CO2 + Putrescine  (cytosol)
   Genes: g.1744.peg.2459

5. Spermidine Synthase, EC 2.5.1.16
   S-Adenosylmethioninamine + Putrescine => 5-Methylthioadenosine + H+ + Spermidine  (cytosol)

6. N-acetyl-g-glutamyl-phosphate reductase, EC 1.2.1.38
   2-acetamido-5-oxopentanoate + NADP+ + phosphate <=> N-acetyl-L-gamma-glutamyl phosphate(3-) + H+ + NADPH  (cytosol)
   Genes: 480119.5.914.peg

7. L-Glutamate 5-Semialdehyde Dehydratase (Spontaneous)
   L-Glutamate 5-semialdehyde => 1-Pyrroline-5-carboxylate + H2O + H+  (cytosol)

Genes: 480119.5.1606_1.peg, 480119.5.743_19_1.peg, 480119.5.77_1.peg, 480119.5.1148_10.peg, 480119.5.2197_8.peg, 480119.5.3448_10.peg, 480119.5.3584_14.peg, 480119.5.914.peg, 480119.5.2248_21.peg, g.1744.peg.2459